# Integrated stress response (ISR) signaling pathway - Chryseobacterium sp. IHB B 17019
KEGG pathway cih04156
Organism: Chryseobacterium sp. IHB B 17019 (Prokaryotes > Bacteria > Bacteroidota > Chryseobacterium)
The steps and any description are KEGG's general ones. This genome's genes are matched to them by orthology.
Class: Cellular Processes > Cell growth and death

## Genes
  ATE47_12715: molecular chaperone HtpG [K04079]
  ATE47_00445: tRNA-Met [K14230]
  ATE47_08560: tRNA-Met [K14230]
  ATE47_08565: tRNA-Met [K14230]
  ATE47_08570: tRNA-Met [K14230]
  ATE47_14195: tRNA-Met [K14230]
  ATE47_10980: molecular chaperone DnaK [K04043]
  groEL (ATE47_12890): molecular chaperone GroEL [K04077; EC 5.6.1.7]
